Cofactor and Prosthetic Group Metabolism in an organism or community that the file does not name
Subsystem of P1_G9 (Mvgnu/glyclact), a genome-scale metabolic model of an organism or community that the file does not name. It holds 3 reactions and 10 genes.
The model file names no subsystems; reactions are grouped by the subsystem or pathway that their identifiers have in BiGG, VMH, KEGG or MetaCyc, so a group may be only a fragment of its pathway.

- Hydrogen peroxide + Reduced thioredoxin -> 2 H2O + Oxidized thioredoxin in the cytosol. Hydrogen peroxide reductase (thioredoxin) (EC 1.11.1.15, 1.11.1.16), encoded by IAELPNJJ_00091 or IAELPNJJ_01019 or IAELPNJJ_03628 or (IAELPNJJ_00456 and IAELPNJJ_03628) or (IAELPNJJ_03628 and IAELPNJJ_03731) or (IAELPNJJ_03628 and IAELPNJJ_04559) or (IAELPNJJ_00911 and IAELPNJJ_00912 and IAELPNJJ_03731) or (IAELPNJJ_00911 and IAELPNJJ_00912 and IAELPNJJ_04559) or (IAELPNJJ_00911 and IAELPNJJ_01129 and IAELPNJJ_03731) or (IAELPNJJ_00911 and IAELPNJJ_01129 and IAELPNJJ_04559).
- N-Lipoyl gcvh-L protein + Nicotinamide adenine dinucleotide -> N-Lipoyl ADP-ribose gcvh-L protein + Nicotinamide in the cytosol. GcvH-L complex ADP ribosylation, no gene assigned.
- N-Lipoyl ADP-ribose gcvh-L protein + H2O -> ADPribose + N-Lipoyl gcvh-L protein + H+ in the cytosol. GcvH-L complex reverse ADP ribosylation, encoded by IAELPNJJ_00423.